Omega-3 fatty acid metabolism in Homo sapiens
Subsystem of Generic genome-scale metabolic model of Homo sapiens (QuantitativeBiology/ai-hackathon-humangem), a genome-scale metabolic model of Homo sapiens. It holds 74 reactions and 52 genes.

- H+ + linolenoyl-CoA + NADPH + O2 -> (6Z,9Z,12Z,15Z)-octadecatetraenoyl-CoA + 2 H2O + NADP+ in the cytosol. fatty acid desaturase (linolenoyl-CoA) (EC 1.14.19.-), encoded by FADS2 or FADS1 or FADS3.
- (6Z,9Z,12Z,15Z)-octadecatetraenoyl-CoA + H+ + malonyl-CoA -> 3-keto-eicosa-8,11,14,17-all-cis-tetraenoyl-CoA + CO2 + CoA in the cytosol. very-long-chain 3-oxoacyl-CoA synthase ((6Z,9Z,12Z,15Z)-octadecatetraenoyl-CoA) (EC 2.3.1.199), encoded by ELOVL5 or ELOVL1 or ELOVL4 or ELOVL3 or ELOVL7 or ELOVL6 or ELOVL2. PMID 10970790, 10970790.
- 3-keto-eicosa-8,11,14,17-all-cis-tetraenoyl-CoA + H+ + NADPH -> 3(S)-hydroxy-all-cis-8,11,14,17-eicosatetraenoyl-CoA + NADP+ in the cytosol. hydroxysteroid 17-beta dehydrogenase (EC 1.1.1.330), encoded by HSD17B12. PMID 10970790, 10970790.
- 3(S)-hydroxy-all-cis-8,11,14,17-eicosatetraenoyl-CoA -> eicosa-(2E,8Z,11Z,14Z,17Z)-pentaenoyl-CoA + H2O in the cytosol. very-long-chain (3R)-3-hydroxyacyl-CoA dehydratase (EC 4.2.1.134), encoded by HACD3 or HIGD2A or HACD1 or HACD4 or HACD2. PMID 10970790, 10970790.
- eicosa-(2E,8Z,11Z,14Z,17Z)-pentaenoyl-CoA + H+ + NADPH -> (8Z,11Z,14Z,17Z)-eicosatetraenoyl-CoA + NADP+ in the cytosol. very-long-chain enoyl-CoA reductase (eicosa-(2E,8Z,11Z,14Z,17Z)-pentaenoyl-CoA) (EC 1.3.1.93), encoded by TECR or TECRL. PMID 10970790, 10970790.
- (8Z,11Z,14Z,17Z)-eicosatetraenoyl-CoA + H+ + NADPH + O2 -> (5Z,8Z,11Z,14Z,17Z)-eicosapentaenoyl-CoA + 2 H2O + NADP+ in the cytosol. fatty acid desaturase ((8Z,11Z,14Z,17Z)-eicosatetraenoyl-CoA) (EC 1.14.19.-), encoded by FADS2 or FADS1 or FADS3.
- (5Z,8Z,11Z,14Z,17Z)-eicosapentaenoyl-CoA + H+ + malonyl-CoA -> 3-oxo-docosa-7,10,13,16,19-all-cis-pentaenoyl-CoA + CO2 + CoA in the cytosol. ELOVL fatty acid elongase (EC 2.3.1.199), encoded by ELOVL5 or ELOVL1 or ELOVL4 or ELOVL3 or ELOVL7 or ELOVL6 or ELOVL2. PMID 10970790, 10970790.
- 3-oxo-docosa-7,10,13,16,19-all-cis-pentaenoyl-CoA + H+ + NADPH -> 3(S)-hydroxy-docosa-7,10,13,16,19-all-cis-pentaenoyl-CoA + NADP+ in the cytosol. hydroxysteroid 17-beta dehydrogenase (EC 1.1.1.330), encoded by HSD17B12. PMID 10970790, 10970790.
- 3(S)-hydroxy-docosa-7,10,13,16,19-all-cis-pentaenoyl-CoA -> 2-trans-7,10,13,16,19-all-cis-docosahexaenoyl-CoA + H2O in the cytosol. very-long-chain (3R)-3-hydroxyacyl-CoA dehydratase (EC 4.2.1.134), encoded by HACD3 or HIGD2A or HACD1 or HACD4 or HACD2. PMID 10970790, 10970790.
- 2-trans-7,10,13,16,19-all-cis-docosahexaenoyl-CoA + H+ + NADPH -> (7Z,10Z,13Z,16Z,19Z)-docosapentaenoyl-CoA + NADP+ in the cytosol. very-long-chain enoyl-CoA reductase (EC 1.3.1.93), encoded by TECR or TECRL. PMID 10970790, 10970790.
- (7Z,10Z,13Z,16Z,19Z)-docosapentaenoyl-CoA + H+ + NADPH + O2 -> (4Z,7Z,10Z,13Z,16Z,19Z)-docosahexaenoyl-CoA + 2 H2O + NADP+ in the cytosol. (7Z,10Z,13Z,16Z,19Z)-docosapentaenoyl-CoA hydroxylation, no gene assigned.
- (7Z,10Z,13Z,16Z,19Z)-docosapentaenoyl-CoA + H+ + malonyl-CoA -> 3-oxo-all-cis-6,9,12,15,18-tetracosapentaenoyl-CoA + CO2 + CoA in the cytosol. ELOVL fatty acid elongase (EC 2.3.1.199), encoded by ELOVL5 or ELOVL1 or ELOVL4 or ELOVL3 or ELOVL7 or ELOVL6 or ELOVL2. PMID 10970790, 10970790.
- 3-oxo-all-cis-6,9,12,15,18-tetracosapentaenoyl-CoA + H+ + NADPH -> 3(S)-hydroxy-tetracosa-9,12,15,18,21-all-cis-pentaenoyl-CoA + NADP+ in the cytosol. hydroxysteroid 17-beta dehydrogenase (EC 1.1.1.330), encoded by HSD17B12. PMID 10970790, 10970790.
- 3(S)-hydroxy-tetracosa-9,12,15,18,21-all-cis-pentaenoyl-CoA -> 2-trans-9,12,15,18,21-all-cis-tetracosahexaenoyl-CoA + H2O in the cytosol. very-long-chain (3R)-3-hydroxyacyl-CoA dehydratase (EC 4.2.1.134), encoded by HACD3 or HIGD2A or HACD1 or HACD4 or HACD2. PMID 10970790, 10970790.
- 2-trans-9,12,15,18,21-all-cis-tetracosahexaenoyl-CoA + H+ + NADPH -> (9Z,12Z,15Z,18Z,21Z)-tetracosapentaenoyl-CoA + NADP+ in the cytosol. very-long-chain enoyl-CoA reductase (EC 1.3.1.93), encoded by TECR or TECRL. PMID 10970790, 10970790.
- (9Z,12Z,15Z,18Z,21Z)-tetracosapentaenoyl-CoA + H+ + NADH + O2 -> (6Z,9Z,12Z,15Z,18Z,21Z)-tetracosahexaenoyl-CoA + 2 H2O + NAD+ in the cytosol. acyl-CoA 6-desaturase ((9Z,12Z,15Z,18Z,21Z)-tetracosapentaenoyl-CoA) (EC 1.14.19.3), encoded by FADS2 or FADS1 or FADS3.
- (8Z,11Z,14Z,17Z)-eicosatetraenoyl-CoA + H+ + malonyl-CoA -> 3-oxo-docosa-10,13,16,19-all-cis-tetraenoyl-CoA + CO2 + CoA in the cytosol. very-long-chain 3-oxoacyl-CoA synthase ((8Z,11Z,14Z,17Z)-eicosatetraenoyl-CoA) (EC 2.3.1.199), encoded by ELOVL5 or ELOVL1 or ELOVL4 or ELOVL3 or ELOVL7 or ELOVL6 or ELOVL2. PMID 10970790, 10970790.
- 3-oxo-docosa-10,13,16,19-all-cis-tetraenoyl-CoA + H+ + NADPH -> 3(S)-hydroxy-docosa-10,13,16,19-all-cis-tetraenoyl-CoA + NADP+ in the cytosol. hydroxysteroid 17-beta dehydrogenase (EC 1.1.1.330), encoded by HSD17B12. PMID 10970790, 10970790.
- 3(S)-hydroxy-docosa-10,13,16,19-all-cis-tetraenoyl-CoA -> H2O + trans,cis,cis,cis,cis-2,10,13,16,19-docosapentaenoyl-CoA in the cytosol. very-long-chain (3R)-3-hydroxyacyl-CoA dehydratase (EC 4.2.1.134), encoded by HACD3 or HIGD2A or HACD1 or HACD4 or HACD2. PMID 10970790, 10970790.
- H+ + NADPH + trans,cis,cis,cis,cis-2,10,13,16,19-docosapentaenoyl-CoA -> 10,13,16,19-docosatetraenoyl-CoA + NADP+ in the cytosol. very-long-chain enoyl-CoA reductase (trans,cis,cis,cis,cis...) (EC 1.3.1.93), encoded by TECR or TECRL. PMID 10970790, 10970790.
- 10,13,16,19-docosatetraenoyl-CoA + H+ + malonyl-CoA -> 3-oxo-tetracosa-12,15,18,21-all-cis-tetraenoyl-CoA + CO2 + CoA in the cytosol. very-long-chain 3-oxoacyl-CoA synthase (10,13,16,19-docosatetraenoyl-CoA) (EC 2.3.1.199), encoded by ELOVL5 or ELOVL1 or ELOVL4 or ELOVL3 or ELOVL7 or ELOVL6 or ELOVL2. PMID 10970790, 10970790.
- 3-oxo-tetracosa-12,15,18,21-all-cis-tetraenoyl-CoA + H+ + NADPH -> 3(S)-hydroxy-tetracosa-12,15,18,21-all-cis-tetraenoyl-CoA + NADP+ in the cytosol. hydroxysteroid 17-beta dehydrogenase (EC 1.1.1.330), encoded by HSD17B12. PMID 10970790, 10970790.
- 3(S)-hydroxy-tetracosa-12,15,18,21-all-cis-tetraenoyl-CoA -> H2O + trans,cis,cis,cis,cis-2,12,15,18,21-tetracosapentaenoyl-CoA in the cytosol. very-long-chain (3R)-3-hydroxyacyl-CoA dehydratase (EC 4.2.1.134), encoded by HACD3 or HIGD2A or HACD1 or HACD4 or HACD2. PMID 10970790, 10970790.
- H+ + NADPH + trans,cis,cis,cis,cis-2,12,15,18,21-tetracosapentaenoyl-CoA -> 12,15,18,21-tetracosatetraenoyl-CoA + NADP+ in the cytosol. very-long-chain enoyl-CoA reductase (trans,cis,cis,cis,cis...) (EC 1.3.1.93), encoded by TECR or TECRL. PMID 10970790, 10970790.
- (6Z,9Z,12Z,15Z,18Z,21Z)-tetracosahexaenoyl-CoA + FAD -> delta2-THA-CoA + FADH2 in the peroxisome. acyl-CoA oxidase ((6Z,9Z,12Z,15Z,18Z,21Z)-tetracosahexaenoyl-CoA) (EC 1.3.3.6), encoded by ACOX3 or ACOX1. PMID 11734209, 11734209.
- delta2-THA-CoA + H2O -> 3-hydroxy-THA-CoA in the peroxisome. enoyl-CoA hydratase (delta2-THA-CoA) (EC 4.2.1.17), encoded by HADHA and EHHADH and ECI1 and ECI2. PMID 11734209, 11734209.
- 3-hydroxy-THA-CoA + NAD+ -> 3-keto-THA-CoA + H+ + NADH in the peroxisome. 3-hydroxyacyl-CoA dehydrogenase (3-hydroxy-THA-CoA) (EC 1.1.1.35, 1.1.1.211), encoded by ACAA1 and EHHADH and HSD17B4. PMID 11734209, 11734209.
- 3-keto-THA-CoA + CoA -> (4Z,7Z,10Z,13Z,16Z,19Z)-docosahexaenoyl-CoA + acetyl-CoA in the peroxisome. (4Z,7Z,10Z,13Z,16Z,19Z)-docosahexaenoyl-CoA:acetyl-CoA C-acyltransferase (EC 2.3.1.16), encoded by ACAA1 and MYO5B. PMID 11734209, 11734209.
- H+ + linolenoyl-CoA + malonyl-CoA -> 3-oxoeicosa-cis,cis,cis-11,14,17-trienoyl-CoA + CO2 + CoA in the cytosol. very-long-chain 3-oxoacyl-CoA synthase (linolenoyl-CoA) (EC 2.3.1.199), encoded by ELOVL5 or ELOVL1 or ELOVL4 or ELOVL3 or ELOVL7 or ELOVL6 or ELOVL2. PMID 10970790, 10970790.
- 3-oxoeicosa-cis,cis,cis-11,14,17-trienoyl-CoA + H+ + NADPH -> (3S)-hydroxy-eicosa-cis,cis,cis-11,14,17-trienoyl-CoA + NADP+ in the cytosol. hydroxysteroid 17-beta dehydrogenase (EC 1.1.1.330), encoded by HSD17B12. PMID 10970790, 10970790.
- (3S)-hydroxy-eicosa-cis,cis,cis-11,14,17-trienoyl-CoA -> H2O + trans,cis,cis,cis-2,11,14,17-eicosatetraenoyl-CoA in the cytosol. very-long-chain (3R)-3-hydroxyacyl-CoA dehydratase (EC 4.2.1.134), encoded by HACD3 or HIGD2A or HACD1 or HACD4 or HACD2. PMID 10970790, 10970790.
- H+ + NADPH + trans,cis,cis,cis-2,11,14,17-eicosatetraenoyl-CoA -> (11Z,14Z,17Z)-eicosatrienoyl-CoA + NADP+ in the cytosol. very-long-chain enoyl-CoA reductase (EC 1.3.1.93), encoded by TECR or TECRL. PMID 10970790, 10970790.
- (11Z,14Z,17Z)-eicosatrienoyl-CoA + H+ + malonyl-CoA -> 3-oxo-docosa-13,16,19-all-cis-trienoyl-CoA + CO2 + CoA in the cytosol. very-long-chain 3-oxoacyl-CoA synthase ((11Z,14Z,17Z)-eicosatrienoyl-CoA) (EC 2.3.1.199), encoded by ELOVL5 or ELOVL1 or ELOVL4 or ELOVL3 or ELOVL7 or ELOVL6 or ELOVL2. PMID 10970790, 10970790.
- 3-oxo-docosa-13,16,19-all-cis-trienoyl-CoA + H+ + NADPH -> 3(S)-hydroxy-docosa-13,16,19-all-cis-trienoyl-CoA + NADP+ in the cytosol. hydroxysteroid 17-beta dehydrogenase (EC 1.1.1.330), encoded by HSD17B12. PMID 10970790, 10970790.
- 3(S)-hydroxy-docosa-13,16,19-all-cis-trienoyl-CoA -> H2O + trans,cis,cis,cis-2,13,16,19-docosatetraenoyl-CoA in the cytosol. very-long-chain (3R)-3-hydroxyacyl-CoA dehydratase (EC 4.2.1.134), encoded by HACD3 or HIGD2A or HACD1 or HACD4 or HACD2. PMID 10970790, 10970790.
- H+ + NADPH + trans,cis,cis,cis-2,13,16,19-docosatetraenoyl-CoA -> 13,16,19-docosatrienoyl-CoA + NADP+ in the cytosol. very-long-chain enoyl-CoA reductase (EC 1.3.1.93), encoded by TECR or TECRL. PMID 10970790, 10970790.
- EPA + O2 -> 5(S)-HpEPE in the cytosol. arachidonate 5-lipoxygenase (EPA) (EC 1.13.11.34), encoded by ALOX5. PMID 10617998.
- 5(S)-HEPE + H2O <-> 5(S)-HpEPE + 2 H+ in the cytosol. 5(S)-HEPE hydrolysis, no gene assigned. PMID 6330066.
- 5(S)-HpEPE <-> H2O + leukotriene A5 in the cytosol. 5(S)-HpEPE to leukotriene A5 conversion, no gene assigned. PMID 8847485.
- H2O + leukotriene A5 -> 5,12-dihydroxy-(6E)-LTB5 in the cytosol. leukotriene A5 hydrolysis, no gene assigned. PMID 8847485.
- H2O + leukotriene A5 <-> leukotriene B5 in the cytosol. leukotriene A4 hydrolase (leukotriene A5) (EC 3.3.2.6), encoded by LTA4H. PMID 6330066, 6096400.
- H+ + leukotriene B5 + NADPH + O2 -> 20-hydroxy-LTB5 + H2O + NADP+ in the cytosol. leukotriene-B4 20-monooxygenase (leukotriene B5) (EC 1.14.14.94), encoded by CYP4F11 or CYP4F22 or CYP4F2 or CYP4F8 or CYP4F3. PMID 8847485.
- GSH + leukotriene A5 <-> leukotriene C5 in the cytosol. leukotriene C4 synthase (GSH) (EC 4.4.1.20), encoded by LTC4S. PMID 6096400, 6330066.
- H2O + leukotriene C5 <-> glutamate + leukotriene D5 in the cytosol. gamma-glutamyltransferase (leukotriene C5) (EC 2.3.2.2), encoded by GGT5 or GGT1 or GGTLC2 or GGT7 or GGT6 or GGTLC3. PMID 6096400, 6330066.
- 5(S)-HEPE + NADP+ <-> 5-oxo-EPE + H+ + NADPH in the cytosol. carbonyl reductase (NADPH) (5(S)-HEPE) (EC 1.1.1.184), encoded by DHRS4 or CBR1 or CBR3. PMID 8847485.
- 5(S)-HEPE + NADP+ <-> 5-oxo-EPE + H+ + NADPH in the peroxisome. carbonyl reductase (NADPH) (5(S)-HEPE) (EC 1.1.1.184), encoded by DHRS4 or CBR1 or CBR3. PMID 8847485.
- H+ + leukotriene B5 + NADPH + O2 -> 20-hydroxy-LTB5 + H2O + NADP+ in the endoplasmic reticulum. leukotriene-B4 20-monooxygenase (leukotriene B5) (EC 1.14.14.94), encoded by CYP4F11 or CYP4F22 or CYP4F2 or CYP4F8 or CYP4F3. PMID 8847485.
- EPA + O2 -> 15(R)-HpEPE in the cytosol. prostaglandin-endoperoxide synthase (EPA) (EC 1.14.99.1), encoded by PTGS2 or PTGS1. PMID 11034610.
- 15(R)-HpEPE -> 15(S)-HpEPE in the cytosol. 15(R)-HpEPE to 15(S)-HpEPE conversion, no gene assigned.
- 15(S)-HEPE + H2O <-> 15(S)-HpEPE + 2 H+ in the cytosol. 15(S)-HEPE hydrolysis, no gene assigned. PMID 11034610.
- 15(R)-HEPE + H2O <-> 15(R)-HpEPE + 2 H+ in the cytosol. 15(R)-HEPE hydrolysis, no gene assigned.
- 15(R)-HEPE + O2 -> 5(S),6(S)-epoxy-15(R)-HEPE + H2O in the cytosol. arachidonate 5-lipoxygenase (15(R)-HEPE) (EC 1.13.11.34), encoded by ALOX5.
- 5(S),6(S)-epoxy-15(R)-HEPE + H2O -> 15-epi-lipoxin B5 in the cytosol. microsomal epoxide hydrolase (5(S),6(S)-epoxy-15(R)-HEPE) (EC 3.3.2.9, 3.3.2.10), encoded by EPHX2 or EPHX1. PMID 11034610.
- 5(S),6(S)-epoxy-15(R)-HEPE + H2O -> 15-epi-lipoxin A5 in the cytosol. microsomal epoxide hydrolase (5(S),6(S)-epoxy-15(R)-HEPE) (EC 3.3.2.9, 3.3.2.10), encoded by EPHX2 or EPHX1. PMID 11034610.
- EPA + O2 -> 5(S)-HpEPE in the nucleus. arachidonate 5-lipoxygenase (EPA) (EC 1.13.11.34), encoded by ALOX5. PMID 10617998.
- EPA + O2 -> 15(R)-HpEPE in the nucleus. prostaglandin-endoperoxide synthase (EPA) (EC 1.14.99.1), encoded by PTGS2 or PTGS1. PMID 11034610.
- 15(R)-HEPE + H2O <-> 15(R)-HpEPE + 2 H+ in the nucleus. 15(R)-HEPE hydrolysis, no gene assigned.
- 15(R)-HEPE + O2 -> 5(S),6(S)-epoxy-15(R)-HEPE + H2O in the nucleus. arachidonate 5-lipoxygenase (15(R)-HEPE) (EC 1.13.11.34), encoded by ALOX5. PMID 11034610.
- EPA + O2 -> 15(R)-HpEPE in the endoplasmic reticulum. prostaglandin-endoperoxide synthase (EPA) (EC 1.14.99.1), encoded by PTGS2 or PTGS1. PMID 11034610.
- 15(R)-HEPE + H2O <-> 15(R)-HpEPE + 2 H+ in the endoplasmic reticulum. 15(R)-HEPE hydrolysis, no gene assigned.
- 15(R)-HEPE + O2 -> 5(S),6(S)-epoxy-15(R)-HEPE + H2O in the endoplasmic reticulum. arachidonate 5-lipoxygenase (15(R)-HEPE) (EC 1.13.11.34), encoded by ALOX5. PMID 11034610.
- 5(S),6(S)-epoxy-15(R)-HEPE + H2O -> 15-epi-lipoxin A5 in the endoplasmic reticulum. microsomal epoxide hydrolase (5(S),6(S)-epoxy-15(R)-HEPE) (EC 3.3.2.9, 3.3.2.10), encoded by EPHX2 or EPHX1. PMID 11034610.
- 5(S),6(S)-epoxy-15(R)-HEPE + H2O -> 15-epi-lipoxin B5 in the endoplasmic reticulum. microsomal epoxide hydrolase (5(S),6(S)-epoxy-15(R)-HEPE) (EC 3.3.2.9, 3.3.2.10), encoded by EPHX2 or EPHX1. PMID 11034610.
- EPA + O2 -> 15(R)-HpEPE in the peroxisome. prostaglandin-endoperoxide synthase (EPA) (EC 1.14.99.1), encoded by PTGS2 or PTGS1. PMID 11034610.
- 15(R)-HEPE + H2O <-> 15(R)-HpEPE + 2 H+ in the peroxisome. 15(R)-HEPE hydrolysis, no gene assigned.
- 15(R)-HEPE + O2 -> 5(S),6(S)-epoxy-15(R)-HEPE + H2O in the peroxisome. arachidonate 5-lipoxygenase (15(R)-HEPE) (EC 1.13.11.34), encoded by ALOX5.
- 5(S),6(S)-epoxy-15(R)-HEPE + H2O -> 15-epi-lipoxin A5 in the peroxisome. microsomal epoxide hydrolase (5(S),6(S)-epoxy-15(R)-HEPE) (EC 3.3.2.9, 3.3.2.10), encoded by EPHX2 or EPHX1. PMID 11034610.
- 5(S),6(S)-epoxy-15(R)-HEPE + H2O -> 15-epi-lipoxin B5 in the peroxisome. microsomal epoxide hydrolase (5(S),6(S)-epoxy-15(R)-HEPE) (EC 3.3.2.9, 3.3.2.10), encoded by EPHX2 or EPHX1. PMID 11034610.
- EPA + H+ + NADPH + 2 O2 -> H2O + NADP+ + PGH3 in the cytosol. prostaglandin-endoperoxide synthase (EPA) (EC 1.14.99.1), encoded by PTGS2 or PTGS1 or TBCB.
- PGH3 <-> prostaglandin E3 in the cytosol. prostaglandin-E synthase (PGH3) (EC 5.3.99.3), encoded by PTGES3 or PTGES2 or PTGES. PMID 12234478.
- EPA + H+ + NADPH + 2 O2 -> H2O + NADP+ + PGH3 in the nucleus. prostaglandin-endoperoxide synthase (EPA) (EC 1.14.99.1), encoded by PTGS2 or PTGS1 or TBCB.
- PGH3 <-> prostaglandin E3 in the nucleus. prostaglandin-E synthase (PGH3) (EC 5.3.99.3), encoded by PTGES3 or PTGES2 or PTGES. PMID 12234478.
- (18R)-HEPE + O2 -> 5,6-epoxy,(18R)-HEPE + H2O in the cytosol. arachidonate 5-lipoxygenase ((18R)-HEPE) (EC 1.13.11.34), encoded by ALOX5. PMID 11034610.
- 5,12,18R-TriHEPE <-> 5,6-epoxy,(18R)-HEPE + H2O in the cytosol. 5,12,18R-TriHEPE to 5,6-epoxy,(18R)-HEPE conversion, no gene assigned. PMID 11034610.